matlab (sysbiolux/ISB705MetabolicNetworkModeling): Transport, extracellular (part 22 of 22)
Organism: Homo sapiens
2652 reactions and 291 genes.

2639. Transport by Atb Binding Cassette Transporter ABCc2 into Extracellular Space (C05769te), EC 3.6.3.44
   H2O [cytosol] + ATP [cytosol] + Coproporphyrin I [cytosol] => H+ [cytosol] + ADP [cytosol] + Orthophosphate [cytosol] + Coproporphyrin I [extracellular space]
   Genes: ABCC2
   Evidence: PMID 19656454
   Note: evidence in hepatocytes (canalicular membrane), excretion into bile (same carrier for coproporphyrin I and III but with higher affinity for coproporphyrin I)

2640. Transport by OATP1B Carriers into Extracellular Space (C05769te3)
   Bicarbonate [cytosol] + Coproporphyrin I [extracellular space] => Bicarbonate [extracellular space] + Coproporphyrin I [cytosol]
   Genes: SLCO1B1 or SLCO1B3
   Evidence: PMID 26383540
   Note: in hepatocytes, uptake only

2641. Passive Diffusion into Extracellular Space (C05769te2)
   Coproporphyrin I [cytosol] => Coproporphyrin I [extracellular space]
   Evidence: PMID 5080415
   Note: evidence in hepatocytes (basolateral membrane), passive excretion into urine of the fraction that is not excreted into bile

2642. Transport by OATP1B Carriers into Extracellular Space (C05770te4), EC 3.6.3.44
   Bicarbonate [cytosol] + Coproporphyrin Iii [extracellular space] => Bicarbonate [extracellular space] + Coproporphyrin Iii [cytosol]
   Genes: SLCO1B1 or SLCO1B3 or SLCO2B1
   Evidence: PMID 26383540
   Note: evidence in hepatocytes, uptake only

2643. Transport by Atb Binding Cassette Transporter ABCc2 into Extracellular Space (C05770te)
   H2O [cytosol] + ATP [cytosol] + Coproporphyrin Iii [cytosol] => H+ [cytosol] + ADP [cytosol] + Orthophosphate [cytosol] + Coproporphyrin Iii [extracellular space]
   Genes: ABCC2 or ABCB6
   Evidence: PMID 19656454, 25573285
   Note: evidence in hepatocytes (canalicular membrane), excretion into bile (same carrier for coproporphyrin I and III but with higher affinity for coproporphyrin I). Evidence in gastric cells

2644. Passive Diffusion into Extracellular Space (C05770te3)
   Coproporphyrin Iii [cytosol] => Coproporphyrin Iii [extracellular space]
   Evidence: PMID 5080415
   Note: evidence in hepatocytes (basolateral membrane), passive excretion into urine of the fraction that is not excreted into bile

2645. Uptake via Octn2 Transporter into Extracellular Space (HDD2CRNte2)
   Sodium [extracellular space] + Trans-Hexadec-2-Enoyl Carnitine [extracellular space] => Sodium [cytosol] + Trans-Hexadec-2-Enoyl Carnitine [cytosol]
   Genes: SLC22A5 or SLC1A5
   Evidence: PMID 9685390, 11306651
   Note: evidenced for carnitine and acetyl carnitine. evidenced in mouse colon, for carnitine, propionylcarnitine and acetylcarnitine

2646. Passive Diffusion into Extracellular Space (HDD2CRNte)
   Trans-Hexadec-2-Enoyl Carnitine [cytosol] <=> Trans-Hexadec-2-Enoyl Carnitine [extracellular space]
   Evidence: PMID 26037250
   Note: possible for acylcarnitine in various tissues

2647. HMR 9581 (HMR_9581)
   Guanidine [cytosol] <=> Guanidine [extracellular space]
   Genes: SLC22A3 or SLC22A1

2648. HMR 9582 (HMR_9582)
   H+ [extracellular space] + Guanidine [extracellular space] => H+ [cytosol] + Guanidine [cytosol]
   Genes: SLC47A1 or SLC47A2

2649. HMR 9583 (HMR_9583)
   Metformin [cytosol] <=> Metformin [extracellular space]
   Genes: SLC22A2 or SLC22A1

2650. HMR 9584 (HMR_9584)
   H+ [extracellular space] + Metformin [extracellular space] => H+ [cytosol] + Metformin [cytosol]
   Genes: SLC47A1 or SLC47A2

2651. HMR 9612 (HMR_9612)
   Sodium [extracellular space] + Serotonin [extracellular space] => Sodium [cytosol] + Serotonin [cytosol]

Boundary reactions, extracellular space, leaves the system: 5Alpha-Cholest-7-En-3Beta-Ol.